One subsystem of PPU_AU1 (Devlin-Moyer/macaw), a genome-scale metabolic model of Pseudomonas putida KT2440: 72 reactions and 74 genes.
The model file names no subsystems; reactions are grouped by the subsystem or pathway that their identifiers have in BiGG, VMH, KEGG or MetaCyc, so a group may be only a fragment of its pathway.

reaction | equation | compartment | EC | gene rule | PMID
4-aminobenzoate synthase | 4-amino-4-deoxychorismate -> Pyruvate + H+ + 4-Aminobenzoate | cytoplasm | 4.1.3.38 | PP_1917 | -
1-deoxy-D-xylulose 5-phosphate synthase | Pyruvate + H+ + Glyceraldehyde 3-phosphate -> 1-deoxy-D-xylulose 5-phosphate + CO2 | cytoplasm | 2.2.1.7 | PP_0527 | -
Pyridoxine 5'-phosphate synthase | O-Phospho-4-hydroxy-L-threonine + 1-deoxy-D-xylulose 5-phosphate + NAD+ -> CO2 + NADH + Pyridoxine 5'-phosphate + Phosphate + 2 H2O + H+ | cytoplasm | - | PP_1436 and PP_0402 | -
Pyridoxine 5'-phosphate oxidase | Pyridoxine 5'-phosphate + O2 -> Pyridoxal 5'-phosphate + Hydrogen peroxide | cytoplasm | 1.4.3.5 | PP_1129 | -
Pyridoxal 5-phosphate phosphatase | H2O + Pyridoxal 5'-phosphate -> Phosphate + Pyridoxal | cytoplasm | 3.1.3.74 | PP_5357 | -
Pyridoxine 5-phosphate phosphatase | H2O + Pyridoxine 5'-phosphate -> Pyridoxine + Phosphate | cytoplasm | 3.1.3.74 | PP_5357 | -
1-deoxy-D-xylulose reductoisomerase | 1-deoxy-D-xylulose 5-phosphate + NADPH + H+ -> NADP+ + 2-C-methyl-D-erythritol 4-phosphate | cytoplasm | 1.1.1.267 | PP_1597 | -
2-C-methyl-D-erythritol 4-phosphate cytidylyltransferase | CTP + H+ + 2-C-methyl-D-erythritol 4-phosphate -> Diphosphate + 4-(cytidine 5'-diphospho)-2-C-methyl-D-erythritol | cytoplasm | 2.7.7.60 | PP_1614 | -
4-(cytidine 5'-diphospho)-2-C-methyl-D-erythritol kinase | 4-(cytidine 5'-diphospho)-2-C-methyl-D-erythritol + ATP -> ADP + H+ + 2-phospho-4-(cytidine 5'-diphospho)-2-C-methyl-D-erythritol | cytoplasm | 2.7.1.148 | PP_0723 | -
2-C-methyl-D-erythritol 2,4-cyclodiphosphate synthase | 2-phospho-4-(cytidine 5'-diphospho)-2-C-methyl-D-erythritol -> 2-C-methyl-D-erythritol 2,4-cyclodiphosphate + CMP | cytoplasm | 4.6.1.12 | PP_1618 | -
Ferrochelatase | Fe2+ + Protoporphyrin -> Protoheme + 2 H+ | cytoplasm | 4.99.1.1 | PP_0744 | -
Heme O synthase | H2O + Protoheme + Farnesyl diphosphate -> Diphosphate + Heme O | cytoplasm | 2.5.1.- | PP_0816 or PP_0110 | -
NAD kinase | NAD+ + ATP -> ADP + H+ + NADP+ | cytoplasm | 2.7.1.23 | PP_2012 | -
L-aspartate oxidase | L-Aspartate + O2 -> H+ + Iminoaspartate + Hydrogen peroxide | cytoplasm | 1.4.3.16 | PP_1426 | -
Quinolinate synthase | Iminoaspartate + Dihydroxyacetone phosphate -> 2 H2O + Phosphate + Quinolinate | cytoplasm | 2.5.1.72 | PP_1231 | -
Nicotinate-nucleotide diphosphorylase (carboxylating) | 5-Phospho-alpha-D-ribose 1-diphosphate + Quinolinate + 2 H+ -> Diphosphate + CO2 + Nicotinate D-ribonucleotide | cytoplasm | 2.4.2.19 | PP_0787 | -
Nicotinate-nucleotide dimethylbenzimidazole phosphoribosyltransferase | Nicotinate D-ribonucleotide + 5,6-Dimethylbenzimidazole -> H+ + N1-(5-Phospho-alpha-D-ribosyl)-5,6-dimethylbenzimidazole + Nicotinate | cytoplasm | 2.4.2.21 | PP_1679 | -
Alpha-ribazole 5-phosphate phosphatase | H2O + N1-(5-Phospho-alpha-D-ribosyl)-5,6-dimethylbenzimidazole -> Phosphate + N1-(alpha-D-ribosyl)-5,6-dimethylbenzimidazole | cytoplasm | 3.1.3.73 | PP_1680 | -
Adenosylcobalamin 5'-phosphate synthase | N1-(alpha-D-ribosyl)-5,6-dimethylbenzimidazole + Adenosine-GDP-cobinamide -> H+ + Adenosylcobalamin + GMP | cytoplasm | 2.7.8.26 | PP_1681 | -
Nicotinic acid mononucleotide pyrophosphorylase | 5-Phospho-alpha-D-ribose 1-diphosphate + Nicotinate + H2O + ATP -> ADP + Diphosphate + Phosphate + Nicotinate D-ribonucleotide | cytoplasm | 6.3.4.21 | PP_4868 | -
5-amino-6-(5-phosphoribosylamino)uracil reductase | NADPH + H+ + 5-Amino-6-(5'-phosphoribosylamino)uracil -> NADP+ + 5-Amino-6-(5'-phosphoribitylamino)uracil | cytoplasm | 1.1.1.193 | PP_0514 | -
Pyrimidine phosphatase | H2O + 5-Amino-6-(5'-phosphoribitylamino)uracil -> Phosphate + 4-(1-D-Ribitylamino)-5-aminouracil | cytoplasm | 3.1.3.-, 3.1.3.104 | PP_4565 | -
Riboflavin synthase | 3,4-dihydroxy-2-butanone 4-phosphate + 4-(1-D-Ribitylamino)-5-aminouracil -> 2 H2O + 6,7-Dimethyl-8-(1-D-ribityl)lumazine + Phosphate | cytoplasm | 2.5.1.78, 2.5.1.9 | PP_0517 | -
Riboflavin synthase | 2 6,7-Dimethyl-8-(1-D-ribityl)lumazine -> 4-(1-D-Ribitylamino)-5-aminouracil + Riboflavin | cytoplasm | 2.5.1.9 | PP_0515 | -
Riboflavin kinase | ATP + Riboflavin -> ADP + H+ + FMN | cytoplasm | 2.7.1.26 | PP_0602 | -
FMN adenylyltransferase | H+ + ATP + FMN -> Diphosphate + FAD | cytoplasm | 2.7.7.2 | PP_0602 | -
FMN reductase | NADPH + H+ + FMN -> Reduced FMN + NADP+ | cytoplasm | 1.5.1.-, 1.5.1.38, 1.5.1.39 | PP_0236 | -
3,4-Dihydroxy-2-butanone-4-phosphate synthase | D-Ribulose 5-phosphate -> 3,4-dihydroxy-2-butanone 4-phosphate + H+ + Formate | cytoplasm | 4.1.99.12 | PP_0516 or PP_3813 or PP_0530 | -
Phosphopantothenoylcysteine decarboxylase | H+ + N-((R)-4-Phosphopantothenoyl)-L-cysteine -> CO2 + Pantetheine 4'-phosphate | cytoplasm | 4.1.1.36 | PP_5285 | -
Pantetheine-phosphate adenylyltransferase | H+ + ATP + Pantetheine 4'-phosphate <-> Diphosphate + Dephospho-CoA | cytoplasm | 2.7.7.3 | PP_5123 | -
Dephospho-CoA kinase | Dephospho-CoA + ATP -> ADP + H+ + CoA | cytoplasm | 2.7.1.24 | PP_0631 | -
3-methyl-2-oxobutanoate hydroxymethyltransferase | H2O + 3-Methyl-2-oxobutanoate + 5,10-Methylenetetrahydrofolate -> 2-Dehydropantoate + 5,6,7,8-Tetrahydrofolate | cytoplasm | 2.1.2.11 | PP_4699 | -
2-dehydropantoate 2-reductase | 2-Dehydropantoate + NADPH + H+ -> (R)-Pantoate + NADP+ | cytoplasm | 1.1.1.169 | PP_2325 or PP_2998 or PP_1351 | -
Pantothenate synthase | (R)-Pantoate + Beta-Alanine + ATP -> (R)-Pantothenate + Diphosphate + H+ + AMP | cytoplasm | 6.3.2.1 | PP_4700 | -
Pantothenate kinase | ATP + (R)-Pantothenate -> ADP + H+ + D-4'-Phosphopantothenate | cytoplasm | 2.7.1.33 | PP_0438 | -
Dihydrofolate reductase | NADPH + H+ + 7,8-Dihydrofolate <-> NADP+ + 5,6,7,8-Tetrahydrofolate | cytoplasm | 1.5.1.3 | PP_5132 | -
GTP diphosphokinase | ATP + GTP -> Guanosine 3'-diphosphate 5'-triphosphate + H+ + AMP | cytoplasm | 2.7.6.5 | PP_1656 | -
Guanosine-5'-triphosphate,3'-diphosphate diphosphatase | H2O + Guanosine 3'-diphosphate 5'-triphosphate <-> Phosphate + Guanosine 3',5'-bis(diphosphate) + H+ | cytoplasm | 3.6.1.11, 3.6.1.40 | PP_5216 | -
Guanosine-3',5'-bis(diphosphate) 3'-diphosphatase | H2O + Guanosine 3',5'-bis(diphosphate) -> Diphosphate + GDP | cytoplasm | 3.1.7.2 | PP_5302 | -
4-amino-2-methyl-5-phosphomethylpyrimidine synthetase | H2O + NAD+ + 5-amino-1-(5-phospho-D-ribosyl)imidazole -> 2 Formate + 4-Amino-2-methyl-5-phosphomethylpyrimidine + 3 H+ + NADH | cytoplasm | - | PP_4922 | -
Phosphomethylpyrimidine kinase | 4-Amino-2-methyl-5-phosphomethylpyrimidine + ATP -> ADP + 2-Methyl-4-amino-5-hydroxymethylpyrimidine diphosphate | cytoplasm | 2.7.4.7 | PP_4782 | -
Glutathione oxidoreductase | Oxidized glutathione + NADPH + H+ -> 2 Reduced glutathione + NADP+ | cytoplasm | 1.8.1.7 | PP_3819 | -
Hydroxymethylpyrimidine kinase (ATP) | ATP + 4-Amino-5-hydroxymethyl-2-methylpyrimidine -> ADP + 4-Amino-2-methyl-5-phosphomethylpyrimidine + H+ | cytoplasm | 2.7.1.49 | PP_4782 | -
1-hydroxy-2-methyl-2-(E)-butenyl 4-diphosphate reductase (ipdp) | 1-hydroxy-2-methyl-2-(E)-butenyl 4-diphosphate + H+ + NADH -> Isopentenyl diphosphate + H2O + NAD+ | cytoplasm | 1.17.1.2 | PP_0606 | -
Dimethylallyltranstransferase | Isopentenyl diphosphate + Dimethylallyl diphosphate -> Diphosphate + Geranyl diphosphate | cytoplasm | 2.5.1.1 | PP_0528 | -
Geranyltranstransferase | Geranyl diphosphate + Isopentenyl diphosphate -> Diphosphate + Farnesyl diphosphate | cytoplasm | 2.5.1.10 | PP_0528 | -
Isopentenyl-diphosphate D-isomerase | Isopentenyl diphosphate <-> Dimethylallyl diphosphate | cytoplasm | 5.3.3.2 | PP_0565 | -
Adenosyl cobinamide kinase | ATP + Adenosyl cobinamide -> ADP + H+ + Adenosyl cobinamide phosphate | cytoplasm | 2.7.1.156 | PP_1678 | -
Adenosyl cobinamide phosphate guanyltransferase | Adenosyl cobinamide phosphate + H+ + GTP -> Diphosphate + Adenosine-GDP-cobinamide | cytoplasm | 2.7.7.62 | PP_1678 | -
Adenosylcobyric acid synthase (glutamine-hydrolysing) | 4 L-Glutamine + 4 H2O + 4 ATP + Adenosyl cobyrinate diamide -> 4 L-Glutamate + Adenosyl-cobyric acid + 4 ADP + 4 Phosphate + 4 H+ | cytoplasm | 6.3.5.10 | PP_1677 | -
Glutamyl-tRNA synthetase | L-Glutamate + TRNA (Glu) + ATP -> Diphosphate + L-Glutamyl-tRNA(Glu) + AMP | cytoplasm | 6.1.1, 6.1.1.17, 6.1.1.24 | PP_1977 | -
Glutamyl-tRNA reductase | NADPH + H+ + L-Glutamyl-tRNA(Glu) -> TRNA (Glu) + NADP+ + L-Glutamate 1-semialdehyde | cytoplasm | 1.2.1.70 | PP_0732 | -
Glutamate-1-semialdehyde aminotransferase | L-Glutamate 1-semialdehyde -> 5-Amino-4-oxopentanoate | cytoplasm | 5.4.3.8 | PP_4784 | -
Porphobilinogen synthase | 2 5-Amino-4-oxopentanoate -> 2 H2O + H+ + Porphobilinogen | cytoplasm | 4.2.1.24 | PP_3322 or PP_2913 | -
Hydroxymethylbilane synthase | H2O + 4 Porphobilinogen -> Hydroxymethylbilane + 4 Ammonium | cytoplasm | 2.5.1.61, 4.3.1.8 | PP_0186 | -
Uroporphyrinogen-III synthase | Hydroxymethylbilane -> H2O + Uroporphyrinogen III | cytoplasm | 4.2.1.75 | PP_0187 | -
Uroporphyrinogen methyltransferase | Uroporphyrinogen III + 2 S-Adenosyl-L-methionine -> H+ + Dihydrosirohydrochlorin + 2 S-Adenosyl-L-homocysteine | cytoplasm | 2.1.1.107 | PP_2090 or PP_3999 | -
Sirohydrochlorin dehydrogenase (NAD) | Dihydrosirohydrochlorin + NAD+ -> H+ + NADH + Sirohydrochlorin | cytoplasm | 1.3.1.76 | PP_3999 | -
Sirohydrochlorin ferrochelatase | Fe2+ + Sirohydrochlorin -> 3 H+ + Siroheme | cytoplasm | 4.99.1.4 | PP_3999 | -
Uroporphyrinogen decarboxylase (uroporphyrinogen III) | Uroporphyrinogen III + 4 H+ -> 4 CO2 + Coproporphyrinogen III | cytoplasm | 4.1.1.37 | PP_5074 | -
Coproporphyrinogen oxidase (O2 required) | 2 H+ + Coproporphyrinogen III + O2 -> 2 CO2 + Protoporphyrinogen IX + 2 H2O | cytoplasm | 1.3.3.3 | PP_0073 | -
Oxygen Independent coproporphyrinogen-III oxidase | Coproporphyrinogen III + 2 S-Adenosyl-L-methionine -> 2 CO2 + Protoporphyrinogen IX + 2 L-Methionine + 2 5'-Deoxyadenosine | cytoplasm | 1.3.98.3, 1.3.99.22 | PP_4264 | -
Gamma-glutamylcysteine synthetase | L-Glutamate + L-Cysteine + ATP -> Phosphate + H+ + Gamma-L-Glutamyl-L-cysteine + ADP | cytoplasm | 6.3.2.2 | PP_0243 | -
Glutathione synthetase | Gamma-L-Glutamyl-L-cysteine + Glycine + ATP -> ADP + Reduced glutathione + H+ + Phosphate | cytoplasm | 6.3.2.3 | PP_4993 | -
O-Phospho-4-hydroxy-L-threonine:2-oxoglutarate aminotransferase | L-Glutamate + 2-Oxo-3-hydroxy-4-phosphobutanoate <-> 2-Oxoglutarate + O-Phospho-4-hydroxy-L-threonine | cytoplasm | 2.6.1.52 | PP_1768 | -
4-Hydroxy-L-threonine synthase | H2O + O-Phospho-4-hydroxy-L-threonine -> Phosphate + 4-Hydroxy-L-threonine | cytoplasm | 4.2.3, 4.2.3.1 | PP_1471 | -
Dihydrofolate synthase | L-Glutamate + ATP + Dihydropteroate -> Phosphate + ADP + H+ + 7,8-Dihydrofolate | cytoplasm | 6.3.2.12, 6.3.2.17 | PP_1997 | -
Erythrose 4-phosphate dehydrogenase | D-Erythrose 4-phosphate + H2O + NAD+ <-> 4-Phospho-D-erythronate + 2 H+ + NADH | cytoplasm | 1.2.1.72 | PP_4964 | -
Erythronate 4-phosphate (4per) dehydrogenase | NAD+ + 4-Phospho-D-erythronate <-> H+ + NADH + 2-Oxo-3-hydroxy-4-phosphobutanoate | cytoplasm | 1.1.1.290 | PP_2117 | -
GTP cyclohydrolase I | H2O + GTP -> 2-Amino-4-hydroxy-6-(erythro-1,2,3-trihydroxypropyl)dihydropteridine triphosphate + H+ + Formate | cytoplasm | 3.5.4.16 | PP_2512 or PP_1823 | -
Dihydroneopterin triphosphate pyrophosphatase | H2O + 2-Amino-4-hydroxy-6-(erythro-1,2,3-trihydroxypropyl)dihydropteridine triphosphate -> Dihydroneopterin monophosphate + H+ + Diphosphate | cytoplasm | 3.6.1.67 | PP_4261 or PP_5139 | -
Dihydroneopterin monophosphate dephosphorylase | H2O + Dihydroneopterin monophosphate -> Dihydroneopterin + Phosphate | cytoplasm | 3.6.1, 3.6.1.- | PP_4261 or PP_5139 | -

Subsystem: Cofactor and Prosthetic Group Biosynthesis